AC (cumbof/muODE): 8-amino-7-oxononanoate biosynthesis IV
Organism: an organism or community that the file does not name
58 reactions and 3 genes.

1. Dodecanoyl-[acyl-carrier protein]:malonyl-CoA C-acyltransferase(decarboxylating, oxoacyl- and enoyl-reducing), EC 1.3.1.9
   H+ + NADH + (2E)-Dodecenoyl-[acp] → NAD + Dodecanoyl-ACP  (cytosol)
   Genes: CP102254_1_2008 or CP102254_1_2239 or CP102254_1_3286

2. (3R)-3-Hydroxybutanoyl-[acyl-carrier-protein] hydro-lyase, EC 4.2.1.59
   (R)-3-Hydroxybutanoyl-[acyl-carrier protein] → H2O + But-2-enoyl-[acyl-carrier protein]  (cytosol)

3. Butyryl-[acyl-carrier protein]:malonyl-CoA C-acyltransferase(decarboxylating, oxoacyl- and enoyl-reducing), EC 1.3.1.9
   H+ + NADH + But-2-enoyl-[acyl-carrier protein] → NAD + Butyryl-ACP  (cytosol)
   Genes: CP102254_1_2008 or CP102254_1_2239 or CP102254_1_3286

4. 3-hydroxyacyl-[acyl-carrier-protein] dehydratase (n-C4:0), EC 4.2.1.59
   (R)-3-Hydroxyacyl-[acyl-carrier protein] ⇌ H2O + But-2-enoyl-[acyl-carrier protein]  (cytosol)

5. (3R)-3-Hydroxybutanoyl-[acyl-carrier-protein] hydro-lyase, EC 2.3.1.85, 2.3.1.86
   D-3-Hydroxyhexanoyl-[acp] ⇌ H2O + (2E)-Hexenoyl-[acp]  (cytosol)
   Genes: CP102254_1_2239 or CP102254_1_3286

6. Hexanoyl-[acyl-carrier protein]:malonyl-CoA C-acyltransferase(decarboxylating, oxoacyl- and enoyl-reducing), EC 1.3.1.9
   H+ + NADH + (2E)-Hexenoyl-[acp] → NAD + Hexanoyl-ACP  (cytosol)
   Genes: CP102254_1_2008 or CP102254_1_2239 or CP102254_1_3286

7. (3R)-3-Hydroxypalmitoyl-[acyl-carrier-protein] hydro-lyase, EC 2.3.1.85, 2.3.1.86
   R-3-hydroxypalmitoyl-acyl-carrierprotein- ⇌ H2O + (2E)-Hexadecenoyl-[acp]  (cytosol)
   Genes: CP102254_1_2239 or CP102254_1_3286

8. Hexadecanoyl-[acyl-carrier protein]:malonyl-CoA C-acyltransferase(decarboxylating, oxoacyl- and enoyl-reducing), EC 1.3.1.9
   H+ + NADH + (2E)-Hexadecenoyl-[acp] → NAD + hexadecanoyl-acp  (cytosol)
   Genes: CP102254_1_2008 or CP102254_1_2239 or CP102254_1_3286

9. trans hexadecenoyl-[acp] reductase, EC 1.3.1.9
   H+ + NADH + (2E)-Hexadecenoyl-[acp] → NAD + Palmitoyl-ACP  (cytosol)
   Genes: CP102254_1_2008

10. (3R)-3-Hydroxybutanoyl-[acyl-carrier-protein] hydro-lyase, EC 2.3.1.85, 2.3.1.86
   (R)-3-Hydroxyoctanoyl-[acyl-carrier protein] → H2O + (2E)-Octenoyl-[acp]  (cytosol)
   Genes: CP102254_1_2239 or CP102254_1_3286

11. Octanoyl-[acyl-carrier protein]:malonyl-CoA C-acyltransferase(decarboxylating, oxoacyl- and enoyl-reducing), EC 1.3.1.9
   H+ + NADH + (2E)-Octenoyl-[acp] → NAD + Octanoyl-ACP  (cytosol)
   Genes: CP102254_1_2008 or CP102254_1_2239 or CP102254_1_3286

12. (3R)-3-Hydroxypalmitoyl-[acyl-carrier-protein] hydro-lyase, EC 2.3.1.85, 2.3.1.86
   HMA ⇌ H2O + (2E)-Tetradecenoyl-[acp]  (cytosol)
   Genes: CP102254_1_2239 or CP102254_1_3286

13. Tetradecanoyl-[acyl-carrier protein]:malonyl-CoA C-acyltransferase(decarboxylating, oxoacyl- and enoyl-reducing), EC 1.3.1.9
   H+ + NADH + (2E)-Tetradecenoyl-[acp] → NAD + Myristoyl-ACP  (cytosol)
   Genes: CP102254_1_2008 or CP102254_1_2239 or CP102254_1_3286

14. (3R)-3-Hydroxypalmitoyl-[acyl-carrier-protein]:NADP+ oxidoreductase, EC 2.3.1.85, 2.3.1.86
   NADP + R-3-hydroxypalmitoyl-acyl-carrierprotein- ⇌ H+ + NADPH + 3-oxohexadecanoyl-acp  (cytosol)
   Genes: CP102254_1_2239 or CP102254_1_3286

15. (3R)-3-Hydroxyhexanoyl-[acyl-carrier-protein]:NADP+ oxidoreductase, EC 2.3.1.85, 2.3.1.86
   NADP + D-3-Hydroxyhexanoyl-[acp] ⇌ H+ + NADPH + 3-Oxohexanoyl-[acp]  (cytosol)
   Genes: CP102254_1_2239 or CP102254_1_3286

16. (3R)-3-Hydroxydecanoyl-[acyl-carrier-protein]:NADP+ oxidoreductase, EC 2.3.1.85, 2.3.1.86
   H+ + NADPH + 3-oxodecanoyl-acp → NADP + (R)-3-Hydroxydecanoyl-[acyl-carrier protein]  (cytosol)
   Genes: CP102254_1_2239 or CP102254_1_3286

17. (3R)-3-Hydroxybutanoyl-[acyl-carrier-protein] hydro-lyase, EC 2.3.1.85, 2.3.1.86
   (R)-3-Hydroxydecanoyl-[acyl-carrier protein] ⇌ H2O + (2E)-Decenoyl-[acp]  (cytosol)
   Genes: CP102254_1_2239 or CP102254_1_3286

18. Decanoyl-[acyl-carrier protein]:malonyl-CoA C-acyltransferase(decarboxylating, oxoacyl- and enoyl-reducing), EC 1.3.1.9
   H+ + NADH + (2E)-Decenoyl-[acp] → NAD + Decanoyl-ACP  (cytosol)
   Genes: CP102254_1_2008 or CP102254_1_2239 or CP102254_1_3286

19. (3R)-3-Hydroxybutanoyl-[acyl-carrier protein]:NADP+ oxidoreductase, EC 2.3.1.85, 2.3.1.86
   NADP + (R)-3-Hydroxybutanoyl-[acyl-carrier protein] ⇌ H+ + NADPH + Acetoacetyl-ACP  (cytosol)
   Genes: CP102254_1_2239 or CP102254_1_3286

20. (3R)-3-Hydroxydodecanoyl-[acyl-carrier-protein]:NADP+ oxidoreductase, EC 2.3.1.85, 2.3.1.86
   NADP + D-3-Hydroxydodecanoyl-[acp] ⇌ H+ + NADPH + 3-oxododecanoyl-acp  (cytosol)
   Genes: CP102254_1_2239 or CP102254_1_3286

21. (3R)-3-Hydroxyoctanoyl-[acyl-carrier-protein]:NADP+ oxidoreductase, EC 2.3.1.85, 2.3.1.86
   NADP + (R)-3-Hydroxyoctanoyl-[acyl-carrier protein] ⇌ H+ + NADPH + 3-oxooctanoyl-acp  (cytosol)
   Genes: CP102254_1_2239 or CP102254_1_3286

22. (3R)-3-Hydroxytetradecanoyl-[acyl-carrier-protein]:NADP+ oxidoreductase, EC 2.3.1.85, 2.3.1.86
   NADP + HMA ⇌ H+ + NADPH + 3-oxotetradecanoyl-acp  (cytosol)
   Genes: CP102254_1_2239 or CP102254_1_3286

23. 4-methyl-3-oxo-hexanoyl-ACP:NADP+ oxidoreductase, EC 1.1.1.100
   H+ + NADPH + 4-methyl-3-oxo-hexanoyl-ACP ⇌ NADP + 4-methyl-3-hydroxy-hexanoyl-ACP  (cytosol)

24. 6-methyl-3-oxo-octanoyl-ACP:NADP+ oxidoreductase, EC 1.1.1.100
   H+ + NADPH + 6-methyl-3-oxo-octanoyl-ACP ⇌ NADP + 6-methyl-3-hydroxy-octanoyl-ACP  (cytosol)

25. 8-methyl-3-oxo-decanoyl-ACP:NADP+ oxidoreductase, EC 1.1.1.100
   H+ + NADPH + 8-methyl-3-oxo-decanoyl-ACP ⇌ NADP + 8-methyl-3-hydroxy-decanoyl-ACP  (cytosol)

26. 10-methyl-3-oxo-dodecanoyl-ACP:NADP+ oxidoreductase, EC 1.1.1.100
   H+ + NADPH + 10-methyl-3-oxo-dodecanoyl-ACP ⇌ NADP + 10-methyl-3-hydroxy-dodecanoyl-ACP  (cytosol)

27. 12-methyl-3-oxo-tetra-decanoyl-ACP:NADP+ oxidoreductase, EC 1.1.1.100
   H+ + NADPH + 12-methyl-3-oxo-tetra-decanoyl-ACP ⇌ NADP + 12-methyl-3-hydroxy-tetra-decanoyl-ACP  (cytosol)

28. 14-methyl-3-oxo-hexa-decanoyl-ACP:NADP+ oxidoreductase, EC 1.1.1.100
   H+ + NADPH + 14-methyl-3-oxo-hexa-decanoyl-ACP ⇌ NADP + 14-methyl-3-hydroxy-hexa-decanoyl-ACP  (cytosol)

29. 5-methyl-3-oxo-hexanoyl-ACP:NADP+ oxidoreductase, EC 1.1.1.100
   H+ + NADPH + 5-methyl-3-oxo-hexanoyl-ACP ⇌ NADP + 5-methyl-3-hydroxy-hexanoyl-ACP  (cytosol)

30. 7-methyl-3-oxo-octanoyl-ACP:NADP+ oxidoreductase, EC 1.1.1.100
   H+ + NADPH + 7-methyl-3-oxo-octanoyl-ACP ⇌ NADP + 7-methyl-3-hydroxy-octanoyl-ACP  (cytosol)

31. 9-methyl-3-oxo-decanoyl-ACP:NADP+ oxidoreductase, EC 1.1.1.100
   H+ + NADPH + 9-methyl-3-oxo-decanoyl-ACP ⇌ NADP + 9-methyl-3-hydroxy-decanoyl-ACP  (cytosol)

32. 11-methyl-3-oxo-dodecanoyl-ACP:NADP+ oxidoreductase, EC 1.1.1.100
   H+ + NADPH + 11-methyl-3-oxo-dodecanoyl-ACP ⇌ NADP + 11-methyl-3-hydroxy-dodecanoyl-ACP  (cytosol)

33. 13-methyl-3-oxo-tetra-decanoyl-ACP:NADP+ oxidoreductase, EC 1.1.1.100
   H+ + NADPH + 13-methyl-3-oxo-tetra-decanoyl-ACP ⇌ NADP + 13-methyl-3-hydroxy-tetra-decanoyl-ACP  (cytosol)

34. 15-methyl-3-oxo-hexa-decanoyl-ACP:NADP+ oxidoreductase, EC 1.1.1.100
   H+ + NADPH + 15-methyl-3-oxo-hexa-decanoyl-ACP ⇌ NADP + 15-methyl-3-hydroxy-hexa-decanoyl-ACP  (cytosol)

35. 4-methyl-3-oxo-pentanoyl-ACP:NADP+ oxidoreductase, EC 1.1.1.100
   H+ + NADPH + 4-methyl-3-oxo-pentanoyl-ACP ⇌ NADP + 4-methyl-3-hydroxy-pentanoyl-ACP  (cytosol)

36. 6-methyl-3-oxo-heptanoyl-ACP:NADP+ oxidoreductase, EC 1.1.1.100
   H+ + NADPH + 6-methyl-3-oxo-heptanoyl-ACP ⇌ NADP + 6-methyl-3-hydroxy-heptanoyl-ACP  (cytosol)

37. 8-methyl-3-oxo-nonanoyl-ACP:NADP+ oxidoreductase, EC 1.1.1.100
   H+ + NADPH + 8-methyl-3-oxo-nonanoyl-ACP ⇌ NADP + 8-methyl-3-hydroxy-nonanoyl-ACP  (cytosol)

38. 10-methyl-3-oxo-undecanoyl-ACP:NADP+ oxidoreductase, EC 1.1.1.100
   H+ + NADPH + 10-methyl-3-oxo-undecanoyl-ACP ⇌ NADP + 10-methyl-3-hydroxy-undecanoyl-ACP  (cytosol)

39. 12-methyl-3-oxo-tridecanoyl-ACP:NADP+ oxidoreductase, EC 1.1.1.100
   H+ + NADPH + 12-methyl-3-oxo-tridecanoyl-ACP ⇌ NADP + 12-methyl-3-hydroxy-tridecanoyl-ACP  (cytosol)

40. 14-methyl-3-oxo-pentadecanoyl-ACP:NADP+ oxidoreductase, EC 1.1.1.100
   H+ + NADPH + 14-methyl-3-oxo-pentadecanoyl-ACP ⇌ NADP + 14-methyl-3-hydroxy-pentadecanoyl-ACP  (cytosol)

41. 3-Hydroxyoctodecanoyl-ACP:NADP+ oxidoreductase, EC 1.1.1.100
   H+ + NADPH + 3-Oxooctodecanoyl-ACP ⇌ NADP + 3-Hydroxyoctodecanoyl-ACP  (cytosol)

42. acyl-[acyl-carrier-protein]:NAD+ oxidoreductase, EC 1.3.1.9
   H+ + NADH + trans-2,3-Dehydroacyl-[acyl-carrier protein] → NAD + Acyl-[acyl-carrier protein]  (cytosol)
   Genes: CP102254_1_2008

43. (3R)-3-Hydroxypalmitoyl-[acyl-carrier protein] hydro-lyase, EC 4.2.1.59
   R-3-hydroxypalmitoyl-acyl-carrierprotein- ⇌ H2O + 2-Hexadecenoyl-[acyl-carrier protein]  (cytosol)

44. rxn07579, EC 1.3.1.9
   H+ + NADH + (2E)-Octadecenoyl-[acp] → NAD + Stearoyl-[acyl-carrier protein]  (cytosol)
   Genes: CP102254_1_2008

45. 3-oxoacyl-[acyl-carrier-protein] reductase (n-C12:1), EC 1.1.1.100
   H+ + NADPH + 3-oxo-cis-dodec-5-enoyl-[acyl-carrier protein] ⇌ NADP + (R)-3-hydroxy-cis-dodec-5-enoyl-[acyl-carrier protein]  (cytosol)

46. 3-hydroxyacyl-[acyl-carrier-protein] dehydratase (n-C12:1), EC 4.2.1.59
   (R)-3-hydroxy-cis-dodec-5-enoyl-[acyl-carrier protein] → H2O + trans-3-cis-5-dodecenoyl-[acyl-carrier protein]  (cytosol)

47. enoyl-[acyl-carrier-protein] reductase (NADH) (n-C12:1), EC 1.3.1.9
   H+ + NADH + trans-3-cis-5-dodecenoyl-[acyl-carrier protein] ⇌ NAD + cis-dodec-5-enoyl-[acyl-carrier protein]  (cytosol)
   Genes: CP102254_1_2008

48. 3-oxoacyl-[acyl-carrier-protein] reductase (n-C14:1), EC 1.1.1.100
   H+ + NADPH + 3-oxo-cis-myristol-7-eoyl-[acyl-carrier protein] ⇌ NADP + (R)-3-hydroxy-cis-myristol-7-eoyl-[acyl-carrier protein]  (cytosol)

49. 3-hydroxyacyl-[acyl-carrier-protein] dehydratase (n-C14:1), EC 4.2.1.59
   (R)-3-hydroxy-cis-myristol-7-eoyl-[acyl-carrier protein] → H2O + trans-3-cis-7-myristoleoyl-[acyl-carrier protein]  (cytosol)

50. enoyl-[acyl-carrier-protein] reductase (NADH) (n-C14:1), EC 1.3.1.9
   H+ + NADH + trans-3-cis-7-myristoleoyl-[acyl-carrier protein] ⇌ NAD + Tetradecenoyl-ACP  (cytosol)
   Genes: CP102254_1_2008

51. 3-oxoacyl-[acyl-carrier-protein] reductase (n-C16:1), EC 1.1.1.100
   H+ + NADPH + 3-oxo-cis-palm-9-eoyl-[acyl-carrier protein] ⇌ NADP + (R)-3-hydroxy-cis-palm-9-eoyl-[acyl-carrier protein]  (cytosol)

52. 3-hydroxyacyl-[acyl-carrier-protein] dehydratase (n-C16:1), EC 4.2.1.59
   (R)-3-hydroxy-cis-palm-9-eoyl-[acyl-carrier protein] → H2O + trans-3-cis-9-palmitoleoyl-[acyl-carrier protein]  (cytosol)

53. enoyl-[acyl-carrier-protein] reductase (NADH) (n-C16:1), EC 1.3.1.9
   H+ + NADH + trans-3-cis-9-palmitoleoyl-[acyl-carrier protein] ⇌ NAD + Hexadecenoyl-ACP  (cytosol)
   Genes: CP102254_1_2008

54. 3-oxoacyl-[acyl-carrier-protein] reductase (n-C18:0), EC 1.1.1.100
   H+ + NADPH + 3-Oxooctadecanoyl-[acyl-carrier protein] ⇌ NADP + R-3-Hydroxyoctadecanoyl-acyl-carrierprotein-  (cytosol)

55. 3-hydroxyacyl-[acyl-carrier-protein] dehydratase (n-C18:0), EC 4.2.1.59
   R-3-Hydroxyoctadecanoyl-acyl-carrierprotein- → H2O + trans-octadec-2-enoyl-[acyl-carrier protein]  (cytosol)

56. 3-oxoacyl-[acyl-carrier-protein] reductase (n-C18:1), EC 1.1.1.100
   H+ + NADPH + 3-oxo-cis-vacc-11-enoyl-[acyl-carrier protein] ⇌ NADP + (R)-3-hydroxy-cis-vacc-11-enoyl-[acyl-carrier protein]  (cytosol)

57. 3-hydroxyacyl-[acyl-carrier-protein] dehydratase (n-C18:1), EC 4.2.1.59
   (R)-3-hydroxy-cis-vacc-11-enoyl-[acyl-carrier protein] → H2O + trans-3-cis-11-vacceoyl-[acyl-carrier protein]  (cytosol)

58. enoyl-[acyl-carrier-protein] reductase (NADH) (n-C18:1), EC 1.3.1.9
   H+ + NADH + trans-3-cis-11-vacceoyl-[acyl-carrier protein] ⇌ NAD + Octadecenoyl-ACP  (cytosol)
   Genes: CP102254_1_2008